# Cardiolipin Biosynthesis CL(22:5(7Z,10Z,13Z,16Z,19Z)/18:2(9Z,12Z)/22:5(7Z,10Z,13Z,16Z,19Z)/22:6(4Z,7Z,10Z,13Z,16Z,19Z)) (SMP0080304, PW081320)

Organism: Bos taurus
Category: Metabolic

## Summary
Cardiolipin (CL) is an important component of the inner mitochondrial membrane where it constitutes about 20% of the total lipid composition. It is essential for the optimal function of numerous enzymes that are involved in mitochondrial energy metabolism. (Wikipedia) Cardiolipin biosynthesis occurs mainly in the mitochondria, but there also exists an alternative synthesis route for CDP-diacylglycerol that takes place in the endoplasmic reticulum. This second route may supplement this pathway. All membrane-localized enzymes are coloured dark green in the image. First, dihydroxyacetone phosphate (or glycerone phosphate) from glycolysis is used by the cytosolic enzyme glycerol-3-phosphate dehydrogenase [NAD(+)] to synthesize sn-glycerol 3-phosphate. Second, the mitochondrial outer membrane enzyme glycerol-3-phosphate acyltransferase esterifies an acyl-group to the sn-1 position of sn-glycerol 3-phosphate to form 1-acyl-sn-glycerol 3-phosphate (lysophosphatidic acid or LPA). Third, the enzyme 1-acyl-sn-glycerol-3-phosphate acyltransferase converts LPA into phosphatidic acid (PA or 1,2-diacyl-sn-glycerol 3-phosphate) by esterifying an acyl-group to the sn-2 position of the glycerol backbone. PA is then transferred to the inner mitochondrial membrane to continue cardiolipin synthesis. Fourth, magnesium-dependent phosphatidate cytidylyltransferase catalyzes the conversion of PA into CDP-diacylglycerol. Fifth, CDP-diacylglycerol--glycerol-3-phosphate 3-phosphatidyltransferase synthesizes phosphatidylglycerophosphate (PGP). Sixth, phosphatidylglycerophosphatase and protein-tyrosine phosphatase dephosphorylates PGP to form phosphatidylglycerol (PG). Last, cardiolipin synthase catalyzes the synthesis of cardiolipin by transferring a phosphatidyl group from a second CDP-diacylglycerol to PG. It requires a divalent metal cation cofactor.

## Proteins
Glycerol-3-phosphate dehydrogenase [NAD(+)], cytoplasmic (GPD1, Q5EA88); Phosphatidate cytidylyltransferase 2 (CDS2, A0JNC1); Dihydroxyacetone phosphate acyltransferase (GNPAT, A4IF87); CDP-diacylglycerol--glycerol-3-phosphate 3-phosphatidyltransferase, mitochondrial (PGS1, Q2KJ28); CRLS1 protein (CRLS1, A5PJS7); Protein tyrosine phosphatase, mitochondrial 1 (PTPMT1, Q2NKZ7); 1-acyl-sn-glycerol-3-phosphate acyltransferase delta (AGPAT4, Q5E9R2)

## Metabolites
CDP-DG(22:5(7Z,10Z,13Z,16Z,19Z)/18:2(9Z,12Z)); CDP-DG(22:5(7Z,10Z,13Z,16Z,19Z)/22:6(4Z,7Z,10Z,13Z,16Z,19Z)); CL(22:5(7Z,10Z,13Z,16Z,19Z)/18:2(9Z,12Z)/22:5(7Z,10Z,13Z,16Z,19Z)/22:6(4Z,7Z,10Z,13Z,16Z,19Z)); Clupanodonoyl-CoA; Coenzyme A; Cytidine monophosphate; Cytidine triphosphate; Dihydroxyacetone phosphate; Glycerol 3-phosphate; Hydrogen Ion; LPA(22:5(7Z,10Z,13Z,16Z,19Z)/0:0); Linoleoyl-CoA; NAD; NADH; PA(22:5(7Z,10Z,13Z,16Z,19Z)/18:2(9Z,12Z)); PG(22:5(7Z,10Z,13Z,16Z,19Z)/18:2(9Z,12Z)); PGP(22:5(7Z,10Z,13Z,16Z,19Z)/18:2(9Z,12Z)); Phosphate; Pyrophosphate; Water

## Reactions
1. NADH + Dihydroxyacetone phosphate + Hydrogen Ion => NAD + Glycerol 3-phosphate; catalysed by Glycerol-3-phosphate dehydrogenase [NAD(+)], cytoplasmic (GPD1)
2. Clupanodonoyl-CoA + Glycerol 3-phosphate => Coenzyme A + LPA(22:5(7Z,10Z,13Z,16Z,19Z)/0:0); catalysed by Dihydroxyacetone phosphate acyltransferase (GNPAT)
3. Linoleoyl-CoA + LPA(22:5(7Z,10Z,13Z,16Z,19Z)/0:0) => PA(22:5(7Z,10Z,13Z,16Z,19Z)/18:2(9Z,12Z)) + Coenzyme A; catalysed by 1-acyl-sn-glycerol-3-phosphate acyltransferase delta (AGPAT4)
4. Transport: PA(22:5(7Z,10Z,13Z,16Z,19Z)/18:2(9Z,12Z)) [Mitochondrial Outer Membrane] => PA(22:5(7Z,10Z,13Z,16Z,19Z)/18:2(9Z,12Z)) [Mitochondrial Inner Membrane]
5. PA(22:5(7Z,10Z,13Z,16Z,19Z)/18:2(9Z,12Z)) + Cytidine triphosphate => CDP-DG(22:5(7Z,10Z,13Z,16Z,19Z)/18:2(9Z,12Z)) + Pyrophosphate; catalysed by Phosphatidate cytidylyltransferase 2 (CDS2); EC 2.7.7.41
6. CDP-DG(22:5(7Z,10Z,13Z,16Z,19Z)/18:2(9Z,12Z)) + Glycerol 3-phosphate => Cytidine monophosphate + PGP(22:5(7Z,10Z,13Z,16Z,19Z)/18:2(9Z,12Z)); catalysed by CDP-diacylglycerol--glycerol-3-phosphate 3-phosphatidyltransferase, mitochondrial (PGS1); EC 2.7.8.5
7. Water + PGP(22:5(7Z,10Z,13Z,16Z,19Z)/18:2(9Z,12Z)) => Phosphate + PG(22:5(7Z,10Z,13Z,16Z,19Z)/18:2(9Z,12Z)); catalysed by Protein tyrosine phosphatase, mitochondrial 1 (PTPMT1)
8. CDP-DG(22:5(7Z,10Z,13Z,16Z,19Z)/22:6(4Z,7Z,10Z,13Z,16Z,19Z)) + PG(22:5(7Z,10Z,13Z,16Z,19Z)/18:2(9Z,12Z)) => Cytidine monophosphate + CL(22:5(7Z,10Z,13Z,16Z,19Z)/18:2(9Z,12Z)/22:5(7Z,10Z,13Z,16Z,19Z)/22:6(4Z,7Z,10Z,13Z,16Z,19Z)); catalysed by CRLS1 protein (CRLS1)

## Linked pathways
Glycolysis via Dihydroxyacetone phosphate